One subsystem of AGORA2 Escherichia coli p0305293 8, a genome-scale metabolic model of Escherichia coli p0305293 8, version 2.01: 1144 reactions (part 1 of 5).

1. 1,5-Diaminopentane diffusion extracellular to periplasm
   1,5-Diaminopentane [extracellular space] <-> 1,5-Diaminopentane [periplasm]

2. Lysine/Cadaverine antiporter, periplasmatic
   1,5-Diaminopentane [cytosol] + H+ [periplasm] + L-lysine [periplasm] <-> 1,5-Diaminopentane [periplasm] + H+ [cytosol] + L-lysine [cytosol]

3. L-lysine reversible transport via proton symport, periplasmatic
   H+ [periplasm] + L-lysine [periplasm] <-> H+ [cytosol] + L-lysine [cytosol]

4. L-lysine transport out via proton antiport (cytoplasm to extracellular), periplasmatic
   H+ [periplasm] + L-lysine [cytosol] -> H+ [cytosol] + L-lysine [periplasm]

5. L-lysine diffusion extracellular to periplasm
   L-lysine [extracellular space] <-> L-lysine [periplasm]

6. 1,5-Diaminopentane (cadaverine) export, periplasmatic
   1,5-Diaminopentane [cytosol] -> 1,5-Diaminopentane [periplasm]

7. 1-hydroxy S-ibuprofen-glucuronide diffusion extracellular to periplasm
   1-hydroxy S-ibuprofen-glucuronide [extracellular space] <-> 1-hydroxy S-ibuprofen-glucuronide [periplasm]

8. Glucuronate transport in via proton symport (in),1-hydroxy S-ibuprofen-glucuronide, periplasmatic
   1-hydroxy S-ibuprofen-glucuronide [periplasm] + H+ [periplasm] -> 1-hydroxy S-ibuprofen-glucuronide [cytosol] + H+ [cytosol]

9. beta-glucuronidase reaction product export,1-hydroxy S-ibuprofen, periplasmatic
   1-hydroxy S-ibuprofen [cytosol] -> 1-hydroxy S-ibuprofen [periplasm]

10. 1-hydroxy S-ibuprofen diffusion extracellular to periplasm
   1-hydroxy S-ibuprofen [extracellular space] <-> 1-hydroxy S-ibuprofen [periplasm]

11. 1-OH-midazolam-glucuronide diffusion extracellular to periplasm
   1-OH-midazolam-glucuronide [extracellular space] <-> 1-OH-midazolam-glucuronide [periplasm]

12. Glucuronate transport in via proton symport 1-OH-midazolam-glucuronide, periplasmatic
   1-OH-midazolam-glucuronide [periplasm] + H+ [periplasm] -> 1-OH-midazolam-glucuronide [cytosol] + H+ [cytosol]

13. beta-glucuronidase reaction product export 1-OH-midazolam, periplasmatic
   1-OH-midazolam [cytosol] -> 1-OH-midazolam [periplasm]

14. 1-OH-midazolam diffusion extracellular to periplasm
   1-OH-midazolam [extracellular space] <-> 1-OH-midazolam [periplasm]

15. 2-Dehydro-3-deoxy-D-gluconate diffusion extracellular to periplasm
   2-Dehydro-3-deoxy-D-gluconate [extracellular space] <-> 2-Dehydro-3-deoxy-D-gluconate [periplasm]

16. 2-dehydro-3-deoxy-D-gluconate transport via proton symport, reversible, periplasmatic
   2-Dehydro-3-deoxy-D-gluconate [periplasm] + H+ [periplasm] <-> 2-Dehydro-3-deoxy-D-gluconate [cytosol] + H+ [cytosol]

17. 2-Demethylmenaquinone 8 diffusion extracellular to periplasm
   2-Demethylmenaquinone 8 [extracellular space] <-> 2-Demethylmenaquinone 8 [periplasm]

18. 2-Demethylmenaquinone 8 uptake via ABC transporter, periplasmatic
   2-Demethylmenaquinone 8 [periplasm] + ATP [cytosol] + H2O [cytosol] -> 2-Demethylmenaquinone 8 [cytosol] + ADP [cytosol] + H+ [cytosol] + phosphate [cytosol]

19. 2-hydroxy-atorvastatin-acyl-glucuronide diffusion extracellular to periplasm
   2-hydroxy-atorvastatin-acyl-glucuronide [extracellular space] <-> 2-hydroxy-atorvastatin-acyl-glucuronide [periplasm]

20. Glucuronate transport in via proton symport 2-hydroxy-atorvastatin-acyl-glucuronide, periplasmatic
   2-hydroxy-atorvastatin-acyl-glucuronide [periplasm] + H+ [periplasm] -> 2-hydroxy-atorvastatin-acyl-glucuronide [cytosol] + H+ [cytosol]

21. beta-glucuronidase reaction product export 2-hydroxy-atorvastatin-acid / ortho-hydroxy-atorvastatin acid, periplasmatic
   2-hydroxy-atorvastatin-acid / ortho-hydroxy-atorvastatin acid [cytosol] -> 2-hydroxy-atorvastatin-acid / ortho-hydroxy-atorvastatin acid [periplasm]

22. 2-hydroxy-atorvastatin-acid / ortho-hydroxy-atorvastatin acid diffusion extracellular to periplasm
   2-hydroxy-atorvastatin-acid / ortho-hydroxy-atorvastatin acid [extracellular space] <-> 2-hydroxy-atorvastatin-acid / ortho-hydroxy-atorvastatin acid [periplasm]

23. 2-hydroxy-atorvastatin-lactone-glucuronide diffusion extracellular to periplasm
   2-hydroxy-atorvastatin-lactone-glucuronide [extracellular space] <-> 2-hydroxy-atorvastatin-lactone-glucuronide [periplasm]

24. Glucuronate transport in via proton symport 2-hydroxy-atorvastatin-lactone-glucuronide, periplasmatic
   2-hydroxy-atorvastatin-lactone-glucuronide [periplasm] + H+ [periplasm] -> 2-hydroxy-atorvastatin-lactone-glucuronide [cytosol] + H+ [cytosol]

25. beta-glucuronidase reaction product export 2-hydroxy-atorvastatin-lactone / ortho-hydroxy-atorvastatin lactone, periplasmatic
   2-hydroxy-atorvastatin-lactone / ortho-hydroxy-atorvastatin lactone [cytosol] -> 2-hydroxy-atorvastatin-lactone / ortho-hydroxy-atorvastatin lactone [periplasm]

26. 2-hydroxy-atorvastatin-lactone / ortho-hydroxy-atorvastatin lactone diffusion extracellular to periplasm
   2-hydroxy-atorvastatin-lactone / ortho-hydroxy-atorvastatin lactone [extracellular space] <-> 2-hydroxy-atorvastatin-lactone / ortho-hydroxy-atorvastatin lactone [periplasm]

27. 2-hydroxy S-ibuprofen-glucuronide diffusion extracellular to periplasm
   2-hydroxy S-ibuprofen-glucuronide [extracellular space] <-> 2-hydroxy S-ibuprofen-glucuronide [periplasm]

28. Glucuronate transport in via proton symport (in),2-hydroxy S-ibuprofen-glucuronide, periplasmatic
   2-hydroxy S-ibuprofen-glucuronide [periplasm] + H+ [periplasm] -> 2-hydroxy S-ibuprofen-glucuronide [cytosol] + H+ [cytosol]

29. beta-glucuronidase reaction product export,2-hydroxy-S-ibuprofen, periplasmatic
   2-hydroxy-S-ibuprofen [cytosol] -> 2-hydroxy-S-ibuprofen [periplasm]

30. 2-hydroxy-S-ibuprofen diffusion extracellular to periplasm
   2-hydroxy-S-ibuprofen [extracellular space] <-> 2-hydroxy-S-ibuprofen [periplasm]

31. 2-Hydroxyphenylacetate diffusion extracellular to periplasm
   2-Hydroxyphenylacetate [extracellular space] <-> 2-Hydroxyphenylacetate [periplasm]

32. 2-Hydroxyphenylacetate transport in via proton symport reversible, periplasmatic
   2-Hydroxyphenylacetate [periplasm] + H+ [periplasm] <-> 2-Hydroxyphenylacetate [cytosol] + H+ [cytosol]

33. 2-Oxobutanoate diffusion extracellular to periplasm
   2-Oxobutanoate [extracellular space] <-> 2-Oxobutanoate [periplasm]

34. 2-Oxobutanoate transport via proton symport, reversible, periplasmatic
   2-Oxobutanoate [periplasm] + H+ [periplasm] <-> 2-Oxobutanoate [cytosol] + H+ [cytosol]

35. 2-Hydroxy Carbamazepine Glucuronide diffusion extracellular to periplasm
   2-Hydroxy Carbamazepine Glucuronide [extracellular space] <-> 2-Hydroxy Carbamazepine Glucuronide [periplasm]

36. Glucuronate transport in via proton symport 2-Hydroxy Carbamazepine Glucuronide, periplasmatic
   2-Hydroxy Carbamazepine Glucuronide [periplasm] + H+ [periplasm] -> 2-Hydroxy Carbamazepine Glucuronide [cytosol] + H+ [cytosol]

37. beta-glucuronidase reaction product export 2-Hydroxycarbamazepine, periplasmatic
   2-Hydroxycarbamazepine [cytosol] -> 2-Hydroxycarbamazepine [periplasm]

38. 2-Hydroxycarbamazepine diffusion extracellular to periplasm
   2-Hydroxycarbamazepine [extracellular space] <-> 2-Hydroxycarbamazepine [periplasm]

39. 2-Hydroxymetronidazole Glucuronide diffusion extracellular to periplasm
   2-Hydroxymetronidazole Glucuronide [extracellular space] <-> 2-Hydroxymetronidazole Glucuronide [periplasm]

40. Glucuronate transport in via proton symport 2-Hydroxymetronidazole Glucuronide, periplasmatic
   2-Hydroxymetronidazole Glucuronide [periplasm] + H+ [periplasm] -> 2-Hydroxymetronidazole Glucuronide [cytosol] + H+ [cytosol]

41. beta-glucuronidase reaction product export 2-Hydroxymetronidazole, periplasmatic
   2-Hydroxymetronidazole [cytosol] -> 2-Hydroxymetronidazole [periplasm]

42. 2-Hydroxymetronidazole diffusion extracellular to periplasm
   2-Hydroxymetronidazole [extracellular space] <-> 2-Hydroxymetronidazole [periplasm]

43. (3,4-dihydroxyphenyl)acetate diffusion extracellular to periplasm
   (3,4-dihydroxyphenyl)acetate [extracellular space] <-> (3,4-dihydroxyphenyl)acetate [periplasm]

44. (3,4-dihydroxyphenyl)acetate transport in via proton symport reversible, periplasmatic
   (3,4-dihydroxyphenyl)acetate [periplasm] + H+ [periplasm] <-> (3,4-dihydroxyphenyl)acetate [cytosol] + H+ [cytosol]

45. L-dopa diffusion extracellular to periplasm
   L-dopa [extracellular space] <-> L-dopa [periplasm]

46. L-Dopa/Dopamine antiport, periplasmatic
   L-dopa [periplasm] + Dopamine [cytosol] <-> L-dopa [cytosol] + Dopamine [periplasm]

47. Dopamine diffusion extracellular to periplasm
   Dopamine [extracellular space] <-> Dopamine [periplasm]

48. 3-hydroxy S-ibuprofen-glucuronide diffusion extracellular to periplasm
   3-hydroxy S-ibuprofen-glucuronide [extracellular space] <-> 3-hydroxy S-ibuprofen-glucuronide [periplasm]

49. Glucuronate transport in via proton symport (in),3-hydroxy S-ibuprofen-glucuronide, periplasmatic
   3-hydroxy S-ibuprofen-glucuronide [periplasm] + H+ [periplasm] -> 3-hydroxy S-ibuprofen-glucuronide [cytosol] + H+ [cytosol]

50. beta-glucuronidase reaction product export,3-hydroxy S-ibuprofen, periplasmatic
   3-hydroxy S-ibuprofen [cytosol] -> 3-hydroxy S-ibuprofen [periplasm]

51. 3-hydroxy S-ibuprofen diffusion extracellular to periplasm
   3-hydroxy S-ibuprofen [extracellular space] <-> 3-hydroxy S-ibuprofen [periplasm]

52. 3-Hydroxyphenylacetate diffusion extracellular to periplasm
   3-Hydroxyphenylacetate [extracellular space] <-> 3-Hydroxyphenylacetate [periplasm]

53. 3-Hydroxyphenylacetate transport in via proton symport reversible, periplasmatic
   3-Hydroxyphenylacetate [periplasm] + H+ [periplasm] <-> 3-Hydroxyphenylacetate [cytosol] + H+ [cytosol]

54. beta-glucuronidase reaction product export 3-methoxy-acetaminophen, periplasmatic
   3-methoxy-acetaminophen [cytosol] -> 3-methoxy-acetaminophen [periplasm]

55. 3-methoxy-acetaminophen diffusion extracellular to periplasm
   3-methoxy-acetaminophen [extracellular space] <-> 3-methoxy-acetaminophen [periplasm]

56. 3-Hydroxy Carbamazepine Glucuronide diffusion extracellular to periplasm
   3-Hydroxy Carbamazepine Glucuronide [extracellular space] <-> 3-Hydroxy Carbamazepine Glucuronide [periplasm]

57. Glucuronate transport in via proton symport 3-Hydroxy Carbamazepine Glucuronide, periplasmatic
   3-Hydroxy Carbamazepine Glucuronide [periplasm] + H+ [periplasm] -> 3-Hydroxy Carbamazepine Glucuronide [cytosol] + H+ [cytosol]

58. beta-glucuronidase reaction product export 3-Hydroxycarbamazepine, periplasmatic
   3-Hydroxycarbamazepine [cytosol] -> 3-Hydroxycarbamazepine [periplasm]

59. 3-Hydroxycarbamazepine diffusion extracellular to periplasm
   3-Hydroxycarbamazepine [extracellular space] <-> 3-Hydroxycarbamazepine [periplasm]

60. 3-Hydroxydesloratadine Glucuronide diffusion extracellular to periplasm
   3-Hydroxydesloratadine Glucuronide [extracellular space] <-> 3-Hydroxydesloratadine Glucuronide [periplasm]

61. Glucuronate transport in via proton symport 3-Hydroxydesloratadine Glucuronide, periplasmatic
   3-Hydroxydesloratadine Glucuronide [periplasm] + H+ [periplasm] -> 3-Hydroxydesloratadine Glucuronide [cytosol] + H+ [cytosol]

62. beta-glucuronidase reaction product export 3-Hydroxydesloratadine, periplasmatic
   3-Hydroxydesloratadine [cytosol] -> 3-Hydroxydesloratadine [periplasm]

63. 3-Hydroxydesloratadine diffusion extracellular to periplasm
   3-Hydroxydesloratadine [extracellular space] <-> 3-Hydroxydesloratadine [periplasm]

64. 3-Hydroxy N-Desethylamiodarone Glucuronide (3-Hydroxy_MDEA_Glc) (M15) diffusion extracellular to periplasm
   3-Hydroxy N-Desethylamiodarone Glucuronide (3-Hydroxy_MDEA_Glc) (M15) [extracellular space] <-> 3-Hydroxy N-Desethylamiodarone Glucuronide (3-Hydroxy_MDEA_Glc) (M15) [periplasm]

65. Glucuronate transport in via proton symport 3-Hydroxy N-Desethylamiodarone Glucuronide (3-Hydroxy_MDEA_Glc) (M15), periplasmatic
   3-Hydroxy N-Desethylamiodarone Glucuronide (3-Hydroxy_MDEA_Glc) (M15) [periplasm] + H+ [periplasm] -> 3-Hydroxy N-Desethylamiodarone Glucuronide (3-Hydroxy_MDEA_Glc) (M15) [cytosol] + H+ [cytosol]

66. beta-glucuronidase reaction product export 3-Hydroxy N-Desethylamiodarone (3-Hydroxy_MDEA) (M8), periplasmatic
   3-Hydroxy N-Desethylamiodarone (3-Hydroxy_MDEA) (M8) [cytosol] -> 3-Hydroxy N-Desethylamiodarone (3-Hydroxy_MDEA) (M8) [periplasm]

67. 3-Hydroxy N-Desethylamiodarone (3-Hydroxy_MDEA) (M8) diffusion extracellular to periplasm
   3-Hydroxy N-Desethylamiodarone (3-Hydroxy_MDEA) (M8) [extracellular space] <-> 3-Hydroxy N-Desethylamiodarone (3-Hydroxy_MDEA) (M8) [periplasm]

68. 3-Hydroxymorphinan O-Glucuronide diffusion extracellular to periplasm
   3-Hydroxymorphinan O-Glucuronide [extracellular space] <-> 3-Hydroxymorphinan O-Glucuronide [periplasm]

69. Glucuronate transport in via proton symport 3-Hydroxymorphinan O-Glucuronide, periplasmatic
   3-Hydroxymorphinan O-Glucuronide [periplasm] + H+ [periplasm] -> 3-Hydroxymorphinan O-Glucuronide [cytosol] + H+ [cytosol]

70. beta-glucuronidase reaction product export 3-Hydroxymorphinan, periplasmatic
   3-Hydroxymorphinan [cytosol] -> 3-Hydroxymorphinan [periplasm]

71. 3-Hydroxymorphinan diffusion extracellular to periplasm
   3-Hydroxymorphinan [extracellular space] <-> 3-Hydroxymorphinan [periplasm]

72. 4-Aminobutanoate diffusion extracellular to periplasm
   4-Aminobutanoate [extracellular space] <-> 4-Aminobutanoate [periplasm]

73. 4-aminobutyrate reversible transport in via proton symport, irreversible, periplasmatic
   4-Aminobutanoate [periplasm] + H+ [periplasm] -> 4-Aminobutanoate [cytosol] + H+ [cytosol]

74. 4-aminobutyrate/glutamate antiport, periplasmatic
   4-Aminobutanoate [cytosol] + L-glutamate [periplasm] <-> 4-Aminobutanoate [periplasm] + L-glutamate [cytosol]

75. 4-Aminobenzoate diffusion extracellular to periplasm
   4-Aminobenzoate [extracellular space] <-> 4-Aminobenzoate [periplasm]

76. 4-aminobenzoic acid transport via proton symport, periplasmatic
   4-Aminobenzoate [periplasm] + H+ [periplasm] -> 4-Aminobenzoate [cytosol] + H+ [cytosol]

77. 4-Dehydroxytempol 1-O-Glucuronide diffusion extracellular to periplasm
   4-Dehydroxytempol 1-O-Glucuronide [extracellular space] <-> 4-Dehydroxytempol 1-O-Glucuronide [periplasm]

78. Glucuronate transport in via proton symport 4-Dehydroxytempol 1-O-Glucuronide, periplasmatic
   4-Dehydroxytempol 1-O-Glucuronide [periplasm] + H+ [periplasm] -> 4-Dehydroxytempol 1-O-Glucuronide [cytosol] + H+ [cytosol]

79. beta-glucuronidase reaction product export 4-Dehydroxytempol, periplasmatic
   4-Dehydroxytempol [cytosol] -> 4-Dehydroxytempol [periplasm]

80. 4-Dehydroxytempol diffusion extracellular to periplasm
   4-Dehydroxytempol [extracellular space] <-> 4-Dehydroxytempol [periplasm]

81. 4-OH-midazolam-glucuronide diffusion extracellular to periplasm
   4-OH-midazolam-glucuronide [extracellular space] <-> 4-OH-midazolam-glucuronide [periplasm]

82. Glucuronate transport in via proton symport 4-OH-midazolam-glucuronide, periplasmatic
   4-OH-midazolam-glucuronide [periplasm] + H+ [periplasm] -> 4-OH-midazolam-glucuronide [cytosol] + H+ [cytosol]

83. beta-glucuronidase reaction product export 4-OH-midazolam, periplasmatic
   4-OH-midazolam [cytosol] -> 4-OH-midazolam [periplasm]

84. 4-OH-midazolam diffusion extracellular to periplasm
   4-OH-midazolam [extracellular space] <-> 4-OH-midazolam [periplasm]

85. 4-Hydroxydiclofenac Glucuronide diffusion extracellular to periplasm
   4-Hydroxydiclofenac Glucuronide [extracellular space] <-> 4-Hydroxydiclofenac Glucuronide [periplasm]

86. Glucuronate transport in via proton symport 4-Hydroxydiclofenac Glucuronide, periplasmatic
   4-Hydroxydiclofenac Glucuronide [periplasm] + H+ [periplasm] -> 4-Hydroxydiclofenac Glucuronide [cytosol] + H+ [cytosol]

87. beta-glucuronidase reaction product export 4-Hydroxydiclofenac, periplasmatic
   4-Hydroxydiclofenac [cytosol] -> 4-Hydroxydiclofenac [periplasm]

88. 4-Hydroxydiclofenac diffusion extracellular to periplasm
   4-Hydroxydiclofenac [extracellular space] <-> 4-Hydroxydiclofenac [periplasm]

89. 4-Hydroxybenzyl Ketoprofen Glucuronide diffusion extracellular to periplasm
   4-Hydroxybenzyl Ketoprofen Glucuronide [extracellular space] <-> 4-Hydroxybenzyl Ketoprofen Glucuronide [periplasm]

90. Glucuronate transport in via proton symport 4-Hydroxybenzyl Ketoprofen Glucuronide, periplasmatic
   4-Hydroxybenzyl Ketoprofen Glucuronide [periplasm] + H+ [periplasm] -> 4-Hydroxybenzyl Ketoprofen Glucuronide [cytosol] + H+ [cytosol]

91. beta-glucuronidase reaction product export 4-Hydroxybenzyl Ketoprofen, periplasmatic
   4-Hydroxybenzyl Ketoprofen [cytosol] -> 4-Hydroxybenzyl Ketoprofen [periplasm]

92. 4-Hydroxybenzyl Ketoprofen diffusion extracellular to periplasm
   4-Hydroxybenzyl Ketoprofen [extracellular space] <-> 4-Hydroxybenzyl Ketoprofen [periplasm]

93. 4-Hydroxy Levamisole Glucuronide diffusion extracellular to periplasm
   4-Hydroxy Levamisole Glucuronide [extracellular space] <-> 4-Hydroxy Levamisole Glucuronide [periplasm]

94. Glucuronate transport in via proton symport 4-Hydroxy Levamisole Glucuronide, periplasmatic
   4-Hydroxy Levamisole Glucuronide [periplasm] + H+ [periplasm] -> 4-Hydroxy Levamisole Glucuronide [cytosol] + H+ [cytosol]

95. beta-glucuronidase reaction product export 4-Hydroxy Levamisole (M1), periplasmatic
   4-Hydroxy Levamisole (M1) [cytosol] -> 4-Hydroxy Levamisole (M1) [periplasm]

96. 4-Hydroxy Levamisole (M1) diffusion extracellular to periplasm
   4-Hydroxy Levamisole (M1) [extracellular space] <-> 4-Hydroxy Levamisole (M1) [periplasm]

97. 4-Hydroxymethamphetamine Glucuronide diffusion extracellular to periplasm
   4-Hydroxymethamphetamine Glucuronide [extracellular space] <-> 4-Hydroxymethamphetamine Glucuronide [periplasm]

98. Glucuronate transport in via proton symport 4-Hydroxymethamphetamine Glucuronide, periplasmatic
   4-Hydroxymethamphetamine Glucuronide [periplasm] + H+ [periplasm] -> 4-Hydroxymethamphetamine Glucuronide [cytosol] + H+ [cytosol]

99. beta-glucuronidase reaction product export 4-Hydroxymethamphetamine, periplasmatic
   4-Hydroxymethamphetamine [cytosol] -> 4-Hydroxymethamphetamine [periplasm]

100. 4-Hydroxymethamphetamine diffusion extracellular to periplasm
   4-Hydroxymethamphetamine [extracellular space] <-> 4-Hydroxymethamphetamine [periplasm]

101. 4-Hydroxypropranolol Glucuronide diffusion extracellular to periplasm
   4-Hydroxypropranolol Glucuronide [extracellular space] <-> 4-Hydroxypropranolol Glucuronide [periplasm]

102. Glucuronate transport in via proton symport 4-Hydroxypropranolol Glucuronide, periplasmatic
   4-Hydroxypropranolol Glucuronide [periplasm] + H+ [periplasm] -> 4-Hydroxypropranolol Glucuronide [cytosol] + H+ [cytosol]

103. beta-glucuronidase reaction product export 4-Hydroxypropanolol, periplasmatic
   4-Hydroxypropanolol [cytosol] -> 4-Hydroxypropanolol [periplasm]

104. 4-Hydroxypropanolol diffusion extracellular to periplasm
   4-Hydroxypropanolol [extracellular space] <-> 4-Hydroxypropanolol [periplasm]

105. 4-Hydroxy Triazolam Glucuronide diffusion extracellular to periplasm
   4-Hydroxy Triazolam Glucuronide [extracellular space] <-> 4-Hydroxy Triazolam Glucuronide [periplasm]

106. Glucuronate transport in via proton symport 4-Hydroxy Triazolam Glucuronide, periplasmatic
   4-Hydroxy Triazolam Glucuronide [periplasm] + H+ [periplasm] -> 4-Hydroxy Triazolam Glucuronide [cytosol] + H+ [cytosol]

107. beta-glucuronidase reaction product export 4-Hydroxytriazolam, periplasmatic
   4-Hydroxytriazolam [cytosol] -> 4-Hydroxytriazolam [periplasm]

108. 4-Hydroxytriazolam diffusion extracellular to periplasm
   4-Hydroxytriazolam [extracellular space] <-> 4-Hydroxytriazolam [periplasm]

109. 4-Hydroxyvoriconazole Glucuronide diffusion extracellular to periplasm
   4-Hydroxyvoriconazole Glucuronide [extracellular space] <-> 4-Hydroxyvoriconazole Glucuronide [periplasm]

110. Glucuronate transport in via proton symport 4-Hydroxyvoriconazole Glucuronide, periplasmatic
   4-Hydroxyvoriconazole Glucuronide [periplasm] + H+ [periplasm] -> 4-Hydroxyvoriconazole Glucuronide [cytosol] + H+ [cytosol]

111. beta-glucuronidase reaction product export 4-Hydroxyvoriconazole, periplasmatic
   4-Hydroxyvoriconazole [cytosol] -> 4-Hydroxyvoriconazole [periplasm]

112. 4-Hydroxyvoriconazole diffusion extracellular to periplasm
   4-Hydroxyvoriconazole [extracellular space] <-> 4-Hydroxyvoriconazole [periplasm]

113. 5-aminosalicylic acid (Mesalamine) diffusion extracellular to periplasm
   5-Aminosalicylic Acid (Mesalamine) [extracellular space] <-> 5-Aminosalicylic Acid (Mesalamine) [periplasm]

114. 5-aminosalicylic acid permease, periplasmatic
   5-Aminosalicylic Acid (Mesalamine) [periplasm] <-> 5-Aminosalicylic Acid (Mesalamine) [cytosol]

115. 5-Fluorouracil diffusion extracellular to periplasm
   5-Fluorouracil [extracellular space] <-> 5-Fluorouracil [periplasm]

116. 5-Fluorouracil transport via Faciliated Diffusion, periplasmatic
   5-Fluorouracil [periplasm] <-> 5-Fluorouracil [cytosol]

117. 5-Methyltetrahydrofolate diffusion extracellular to periplasm
   5-Methyltetrahydrofolate [extracellular space] <-> 5-Methyltetrahydrofolate [periplasm]

118. 5-hydroxy-fluvastatin-glucuronide diffusion extracellular to periplasm
   5-hydroxy-fluvastatin-glucuronide [extracellular space] <-> 5-hydroxy-fluvastatin-glucuronide [periplasm]

119. Glucuronate transport in via proton symport 5-hydroxy-fluvastatin-glucuronide, periplasmatic
   5-hydroxy-fluvastatin-glucuronide [periplasm] + H+ [periplasm] -> 5-hydroxy-fluvastatin-glucuronide [cytosol] + H+ [cytosol]

120. beta-glucuronidase reaction product export 5-hydroxy-fluvastatin, periplasmatic
   5-hydroxy-fluvastatin [cytosol] -> 5-hydroxy-fluvastatin [periplasm]

121. 5-hydroxy-fluvastatin diffusion extracellular to periplasm
   5-hydroxy-fluvastatin [extracellular space] <-> 5-hydroxy-fluvastatin [periplasm]

122. 5-Hydroxy-Sulfapyridine-O-Glucuronide diffusion extracellular to periplasm
   5-Hydroxy-Sulfapyridine-O-Glucuronide [extracellular space] <-> 5-Hydroxy-Sulfapyridine-O-Glucuronide [periplasm]

123. Glucuronate transport in via proton symport 5-Hydroxy-Sulfapyridine-O-Glucuronide, periplasmatic
   5-Hydroxy-Sulfapyridine-O-Glucuronide [periplasm] + H+ [periplasm] -> 5-Hydroxy-Sulfapyridine-O-Glucuronide [cytosol] + H+ [cytosol]

124. beta-glucuronidase reaction product export 5-Hydroxy-Sulfapyridine, periplasmatic
   5-Hydroxy-Sulfapyridine [cytosol] -> 5-Hydroxy-Sulfapyridine [periplasm]

125. 5-Hydroxy-Sulfapyridine diffusion extracellular to periplasm
   5-Hydroxy-Sulfapyridine [extracellular space] <-> 5-Hydroxy-Sulfapyridine [periplasm]

126. 6-beta-OH-gliclazide-glucuronide diffusion extracellular to periplasm
   6-beta-OH-gliclazide-glucuronide [extracellular space] <-> 6-beta-OH-gliclazide-glucuronide [periplasm]

127. Glucuronate transport in via proton symport 6-beta-OH-gliclazide-glucuronide, periplasmatic
   6-beta-OH-gliclazide-glucuronide [periplasm] + H+ [periplasm] -> 6-beta-OH-gliclazide-glucuronide [cytosol] + H+ [cytosol]

128. beta-glucuronidase reaction product export 6-beta-OH-gliclazide, periplasmatic
   6-beta-OH-gliclazide [cytosol] -> 6-beta-OH-gliclazide [periplasm]

129. 6-beta-OH-gliclazide diffusion extracellular to periplasm
   6-beta-OH-gliclazide [extracellular space] <-> 6-beta-OH-gliclazide [periplasm]

130. 6-hydroxy-fluvastatin-glucuronide diffusion extracellular to periplasm
   6-hydroxy-fluvastatin-glucuronide [extracellular space] <-> 6-hydroxy-fluvastatin-glucuronide [periplasm]

131. Glucuronate transport in via proton symport 6-hydroxy-fluvastatin-glucuronide, periplasmatic
   6-hydroxy-fluvastatin-glucuronide [periplasm] + H+ [periplasm] -> 6-hydroxy-fluvastatin-glucuronide [cytosol] + H+ [cytosol]

132. beta-glucuronidase reaction product export 6-hydroxy-fluvastatin, periplasmatic
   6-hydroxy-fluvastatin [cytosol] -> 6-hydroxy-fluvastatin [periplasm]

133. 6-hydroxy-fluvastatin diffusion extracellular to periplasm
   6-hydroxy-fluvastatin [extracellular space] <-> 6-hydroxy-fluvastatin [periplasm]

134. 7-Aminoclonazepam diffusion extracellular to periplasm
   7-Aminoclonazepam [extracellular space] <-> 7-Aminoclonazepam [periplasm]

135. 7-beta-OH-gliclazide-glucuronide diffusion extracellular to periplasm
   7-beta-OH-gliclazide-glucuronide [extracellular space] <-> 7-beta-OH-gliclazide-glucuronide [periplasm]

136. Glucuronate transport in via proton symport (in),7-beta-OH-gliclazide-glucuronide, periplasmatic
   7-beta-OH-gliclazide-glucuronide [periplasm] + H+ [periplasm] -> 7-beta-OH-gliclazide-glucuronide [cytosol] + H+ [cytosol]

137. beta-glucuronidase reaction product export,7-beta-OH-gliclazide, periplasmatic
   7-beta-OH-gliclazide [cytosol] -> 7-beta-OH-gliclazide [periplasm]

138. 7-beta-OH-gliclazide diffusion extracellular to periplasm
   7-beta-OH-gliclazide [extracellular space] <-> 7-beta-OH-gliclazide [periplasm]

139. 7-Dehydrochenodeoxycholate diffusion extracellular to periplasm
   7-Dehydrochenodeoxycholate [extracellular space] <-> 7-Dehydrochenodeoxycholate [periplasm]

140. 3alpha,12alpha-Dihydroxy-7-oxo-5beta-cholanate diffusion extracellular to periplasm
   3alpha,12alpha-Dihydroxy-7-oxo-5beta-cholanate [extracellular space] <-> 3alpha,12alpha-Dihydroxy-7-oxo-5beta-cholanate [periplasm]

141. Bile acid transport, 7-Dehydrocholate, periplasmatic
   3alpha,12alpha-Dihydroxy-7-oxo-5beta-cholanate [periplasm] + H+ [periplasm] <-> 3alpha,12alpha-Dihydroxy-7-oxo-5beta-cholanate [cytosol] + H+ [cytosol]

142. 7-hydroxy-Efavirenz Glucuronide diffusion extracellular to periplasm
   7-hydroxy-Efavirenz Glucuronide [extracellular space] <-> 7-hydroxy-Efavirenz Glucuronide [periplasm]

143. Glucuronate transport in via proton symport 7-hydroxy-Efavirenz Glucuronide, periplasmatic
   7-hydroxy-Efavirenz Glucuronide [periplasm] + H+ [periplasm] -> 7-hydroxy-Efavirenz Glucuronide [cytosol] + H+ [cytosol]

144. beta-glucuronidase reaction product export 7-hydroxy-Efavirenz, periplasmatic
   7-hydroxy-Efavirenz [cytosol] -> 7-hydroxy-Efavirenz [periplasm]

145. 7-hydroxy-Efavirenz diffusion extracellular to periplasm
   7-hydroxy-Efavirenz [extracellular space] <-> 7-hydroxy-Efavirenz [periplasm]

146. 8,14-Dihydroxyefavirenz Glucuronide diffusion extracellular to periplasm
   8,14-Dihydroxyefavirenz Glucuronide [extracellular space] <-> 8,14-Dihydroxyefavirenz Glucuronide [periplasm]

147. Glucuronate transport in via proton symport 8 14-Dihydroxyefavirenz Glucuronide, periplasmatic
   8,14-Dihydroxyefavirenz Glucuronide [periplasm] + H+ [periplasm] -> 8,14-Dihydroxyefavirenz Glucuronide [cytosol] + H+ [cytosol]

148. beta-glucuronidase reaction product export 8 14-Dihydroxyefavirenz, periplasmatic
   8,14-Dihydroxyefavirenz [cytosol] -> 8,14-Dihydroxyefavirenz [periplasm]

149. 8,14-Dihydroxyefavirenz diffusion extracellular to periplasm
   8,14-Dihydroxyefavirenz [extracellular space] <-> 8,14-Dihydroxyefavirenz [periplasm]

150. 8-hydroxy-Efavirenz Glucuronide diffusion extracellular to periplasm
   8-hydroxy-Efavirenz Glucuronide [extracellular space] <-> 8-hydroxy-Efavirenz Glucuronide [periplasm]

151. Glucuronate transport in via proton symport 8-hydroxy-Efavirenz Glucuronide, periplasmatic
   8-hydroxy-Efavirenz Glucuronide [periplasm] + H+ [periplasm] -> 8-hydroxy-Efavirenz Glucuronide [cytosol] + H+ [cytosol]

152. beta-glucuronidase reaction product export 8-hydroxy-Efavirenz, periplasmatic
   8-hydroxy-Efavirenz [cytosol] -> 8-hydroxy-Efavirenz [periplasm]

153. 8-hydroxy-Efavirenz diffusion extracellular to periplasm
   8-hydroxy-Efavirenz [extracellular space] <-> 8-hydroxy-Efavirenz [periplasm]

154. N-Acetyl-5-Aminosalicylic Acid permease, periplasmatic
   N-Acetyl-5-Aminosalicylic Acid [cytosol] <-> N-Acetyl-5-Aminosalicylic Acid [periplasm]

155. N-Acetyl-5-Aminosalicylic Acid diffusion extracellular to periplasm
   N-Acetyl-5-Aminosalicylic Acid [extracellular space] <-> N-Acetyl-5-Aminosalicylic Acid [periplasm]

156. acetaldehyde diffusion extracellular to periplasm
   Acetaldehyde [extracellular space] <-> Acetaldehyde [periplasm]

157. Acetaldehyde Reversible Transport, periplasmatic
   Acetaldehyde [periplasm] <-> Acetaldehyde [cytosol]

158. N-acetyl-D-glucosamine diffusion extracellular to periplasm
   N-acetyl-D-glucosamine [extracellular space] <-> N-acetyl-D-glucosamine [periplasm]

159. N-Acetyl-D-glucosamine transport via PEP:Pyr PTS, periplasmatic
   N-acetyl-D-glucosamine [periplasm] + Phosphoenolpyruvate [cytosol] -> N-acetyl-D-glucosamine 6-phosphate(2-) [cytosol] + Pyruvate [cytosol]

160. N-Acetylisoniazid permease, periplasmatic
   N-Acetylisoniazid [cytosol] <-> N-Acetylisoniazid [periplasm]

161. N-Acetylisoniazid diffusion extracellular to periplasm
   N-Acetylisoniazid [extracellular space] <-> N-Acetylisoniazid [periplasm]

162. Acetaminophen glucuronide diffusion extracellular to periplasm
   Acetaminophen glucuronide [extracellular space] <-> Acetaminophen glucuronide [periplasm]

163. Glucuronate transport in via proton symport Acetaminophen glucuronide, periplasmatic
   Acetaminophen glucuronide [periplasm] + H+ [periplasm] -> Acetaminophen glucuronide [cytosol] + H+ [cytosol]

164. Acetaminophen Glucuronide diffusion extracellular to periplasm
   Acetaminophen Glucuronide [extracellular space] <-> Acetaminophen Glucuronide [periplasm]

165. Glucuronate transport in via proton symport Acetaminophen Glucuronide, periplasmatic
   Acetaminophen Glucuronide [periplasm] + H+ [periplasm] -> Acetaminophen Glucuronide [cytosol] + H+ [cytosol]

166. beta-glucuronidase reaction product export Acetaminophen, periplasmatic
   acetaminophen/ paracetamol [cytosol] -> acetaminophen/ paracetamol [periplasm]

167. acetaminophen/ paracetamol diffusion extracellular to periplasm
   acetaminophen/ paracetamol [extracellular space] <-> acetaminophen/ paracetamol [periplasm]

168. Acetyl 4-Aminobenzoylglycine Glucuronide diffusion extracellular to periplasm
   Acetyl 4-Aminobenzoylglycine Glucuronide [extracellular space] <-> Acetyl 4-Aminobenzoylglycine Glucuronide [periplasm]

169. Glucuronate transport in via proton symport Acetyl 4-Aminobenzoylglycine Glucuronide, periplasmatic
   Acetyl 4-Aminobenzoylglycine Glucuronide [periplasm] + H+ [periplasm] -> Acetyl 4-Aminobenzoylglycine Glucuronide [cytosol] + H+ [cytosol]

170. beta-glucuronidase reaction product export Acetyl 4-Aminobenzoylglycine, periplasmatic
   Acetyl 4-Aminobenzoylglycine [cytosol] -> Acetyl 4-Aminobenzoylglycine [periplasm]

171. Acetyl 4-Aminobenzoylglycine diffusion extracellular to periplasm
   Acetyl 4-Aminobenzoylglycine [extracellular space] <-> Acetyl 4-Aminobenzoylglycine [periplasm]

172. acetate diffusion extracellular to periplasm
   Acetate [extracellular space] <-> Acetate [periplasm]

173. acetate transporter, periplasmatic
   Acetate [periplasm] <-> Acetate [cytosol]

174. Adenosine diffusion extracellular to periplasm
   Adenosine [extracellular space] <-> Adenosine [periplasm]

175. Adenosine Transport Cnt3, periplasmatic
   Adenosine [periplasm] + H+ [periplasm] <-> Adenosine [cytosol] + H+ [cytosol]

176. Adenosylcobalamin diffusion extracellular to periplasm
   Adenosylcobalamin [extracellular space] <-> Adenosylcobalamin [periplasm]

177. Adenosylcobalamin transport via ABC system, periplasmatic
   Adenosylcobalamin [periplasm] + ATP [cytosol] + H2O [cytosol] -> Adenosylcobalamin [cytosol] + ADP [cytosol] + H+ [cytosol] + phosphate [cytosol]

178. Release of B12 by SIMPle Diffusion, periplasmatic
   Adenosylcobalamin [cytosol] -> Adenosylcobalamin [periplasm]

179. 2-Oxoglutarate diffusion extracellular to periplasm
   2-Oxoglutarate [extracellular space] <-> 2-Oxoglutarate [periplasm]

180. 2-oxoglutarate reversible transport via symport, periplasmatic
   2-Oxoglutarate [periplasm] + H+ [periplasm] <-> 2-Oxoglutarate [cytosol] + H+ [cytosol]

181. L-alanyl-L-aspartate diffusion extracellular to periplasm
   L-alanyl-L-aspartate [extracellular space] <-> L-alanyl-L-aspartate [periplasm]

182. L-alanyl-L-aspartate transport via ABC system, periplasmatic
   L-alanyl-L-aspartate [periplasm] + ATP [cytosol] + H2O [cytosol] -> ADP [cytosol] + L-alanyl-L-aspartate [cytosol] + H+ [cytosol] + phosphate [cytosol]

183. L-alanyl-L-glutamine diffusion extracellular to periplasm
   L-alanyl-L-glutamine [extracellular space] <-> L-alanyl-L-glutamine [periplasm]

184. L-alanyl-L-glutamine transport via ABC system, periplasmatic
   L-alanyl-L-glutamine [periplasm] + ATP [cytosol] + H2O [cytosol] -> ADP [cytosol] + L-alanyl-L-glutamine [cytosol] + H+ [cytosol] + phosphate [cytosol]

185. L-alanyl-L-glutamate diffusion extracellular to periplasm
   L-alanyl-L-glutamate [extracellular space] <-> L-alanyl-L-glutamate [periplasm]

186. L-alanyl-L-glutamate transport via ABC system, periplasmatic
   L-alanyl-L-glutamate [periplasm] + ATP [cytosol] + H2O [cytosol] -> ADP [cytosol] + L-alanyl-L-glutamate [cytosol] + H+ [cytosol] + phosphate [cytosol]

187. L-alanylglycine diffusion extracellular to periplasm
   L-alanylglycine [extracellular space] <-> L-alanylglycine [periplasm]

188. L-alanylglycine transport via ABC system, periplasmatic
   L-alanylglycine [periplasm] + ATP [cytosol] + H2O [cytosol] -> ADP [cytosol] + L-alanylglycine [cytosol] + H+ [cytosol] + phosphate [cytosol]

189. L-alanyl-L-histidine diffusion extracellular to periplasm
   L-alanyl-L-histidine [extracellular space] <-> L-alanyl-L-histidine [periplasm]

190. L-alanyl-L-histidine transport via ABC system, periplasmatic
   L-alanyl-L-histidine [periplasm] + ATP [cytosol] + H2O [cytosol] -> ADP [cytosol] + L-alanyl-L-histidine [cytosol] + H+ [cytosol] + phosphate [cytosol]

191. L-alanyl-L-leucine diffusion extracellular to periplasm
   L-alanyl-L-leucine [extracellular space] <-> L-alanyl-L-leucine [periplasm]

192. L-alanyl-L-leucine transport via ABC system, periplasmatic
   L-alanyl-L-leucine [periplasm] + ATP [cytosol] + H2O [cytosol] -> ADP [cytosol] + L-alanyl-L-leucine [cytosol] + H+ [cytosol] + phosphate [cytosol]

193. L-alanyl-L-threonine diffusion extracellular to periplasm
   L-alanyl-L-threonine [extracellular space] <-> L-alanyl-L-threonine [periplasm]

194. L-alanyl-L-threonine transport via ABC system, periplasmatic
   L-alanyl-L-threonine [periplasm] + ATP [cytosol] + H2O [cytosol] -> ADP [cytosol] + L-alanyl-L-threonine [cytosol] + H+ [cytosol] + phosphate [cytosol]

195. D-alanine diffusion extracellular to periplasm
   D-alanine [extracellular space] <-> D-alanine [periplasm]

196. D-Alanine Transport via Proton Symport, periplasmatic
   D-alanine [periplasm] + H+ [periplasm] <-> D-alanine [cytosol] + H+ [cytosol]

197. L-alanine diffusion extracellular to periplasm
   L-alanine [extracellular space] <-> L-alanine [periplasm]

198. Transport of Alanine via Pat4, periplasmatic
   L-alanine [periplasm] <-> L-alanine [cytosol]

199. L-alanine transport in via proton symport, periplasmatic
   L-alanine [periplasm] + H+ [periplasm] -> L-alanine [cytosol] + H+ [cytosol]

200. Allantoin diffusion extracellular to periplasm
   Allantoin [extracellular space] <-> Allantoin [periplasm]

201. Allatoin transport in via proton symport, periplasmatic
   Allantoin [periplasm] + H+ [periplasm] <-> Allantoin [cytosol] + H+ [cytosol]

202. 4-Hydroxyalprazolam Glucuronide diffusion extracellular to periplasm
   4-Hydroxyalprazolam Glucuronide [extracellular space] <-> 4-Hydroxyalprazolam Glucuronide [periplasm]

203. Glucuronate transport in via proton symport 4-Hydroxyalprazolam Glucuronide, periplasmatic
   4-Hydroxyalprazolam Glucuronide [periplasm] + H+ [periplasm] -> 4-Hydroxyalprazolam Glucuronide [cytosol] + H+ [cytosol]

204. beta-glucuronidase reaction product export 4-Hydroxyalprazolam, periplasmatic
   4-Hydroxyalprazolam [cytosol] -> 4-Hydroxyalprazolam [periplasm]

205. 4-Hydroxyalprazolam diffusion extracellular to periplasm
   4-Hydroxyalprazolam [extracellular space] <-> 4-Hydroxyalprazolam [periplasm]

206. Alpha-Hydroxyalprazolam Glucuronide diffusion extracellular to periplasm
   Alpha-Hydroxyalprazolam Glucuronide [extracellular space] <-> Alpha-Hydroxyalprazolam Glucuronide [periplasm]

207. Glucuronate transport in via proton symport Alpha-Hydroxyalprazolam Glucuronide, periplasmatic
   Alpha-Hydroxyalprazolam Glucuronide [periplasm] + H+ [periplasm] -> Alpha-Hydroxyalprazolam Glucuronide [cytosol] + H+ [cytosol]

208. beta-glucuronidase reaction product export Alpha-Hydroxyalprazolam, periplasmatic
   Alpha-Hydroxyalprazolam [cytosol] -> Alpha-Hydroxyalprazolam [periplasm]

209. Alpha-Hydroxyalprazolam diffusion extracellular to periplasm
   Alpha-Hydroxyalprazolam [extracellular space] <-> Alpha-Hydroxyalprazolam [periplasm]

210. Desmethylalfentanil Glucuronide (AM14 Glucuronide) diffusion extracellular to periplasm
   Desmethylalfentanil Glucuronide (AM14 Glucuronide) [extracellular space] <-> Desmethylalfentanil Glucuronide (AM14 Glucuronide) [periplasm]

211. Glucuronate transport in via proton symport Desmethylalfentanil Glucuronide (AM14 Glucuronide), periplasmatic
   Desmethylalfentanil Glucuronide (AM14 Glucuronide) [periplasm] + H+ [periplasm] -> Desmethylalfentanil Glucuronide (AM14 Glucuronide) [cytosol] + H+ [cytosol]

212. beta-glucuronidase reaction product export Desmethylalfentanil (AM14), periplasmatic
   Desmethylalfentanil (AM14) [cytosol] -> Desmethylalfentanil (AM14) [periplasm]

213. Desmethylalfentanil (AM14) diffusion extracellular to periplasm
   Desmethylalfentanil (AM14) [extracellular space] <-> Desmethylalfentanil (AM14) [periplasm]

Subsystem: Transport, periplasmatic